One subsystem of AGORA2 Lactobacillus iners LEAF 2062A h1, a genome-scale metabolic model of Lactobacillus iners LEAF 2062A h1, version 2.01: 9 reactions and 16 genes.
Reactions are grouped by the subsystem they have in other AGORA2 strains.

reaction | equation | compartment | EC | gene rule | PMID
acetaldehyde dehydrogenase (acetylating) | Acetaldehyde + CoA + NAD+ ⇌ Acetyl-CoA + H+ + NADH | cytoplasm | 1.2.1.10 | HMPREF9218_RS00495 | -
phosphotransacetylase | Acetyl-CoA + phosphate ⇌ Acetyl phosphate + CoA | cytoplasm | 2.3.1.8 | WP_006735858.1 or HMPREF9218_RS00555 | -
acetate kinase | Acetate + ATP ⇌ Acetyl phosphate + ADP | cytoplasm | 2.7.2.1 | WP_006736052.1 or WP_006729007.1 or HMPREF9218_RS02960 or HMPREF9218_RS00500 | -
(R)-Acetoin racemase | (R)-Acetoin ⇌ (S)-Acetoin | cytoplasm | - | HMPREF9218_RS00120 or rpe [WP_006732291.1] | -
alcohol dehydrogenase (glycerol) | D-Glyceraldehyde + H+ + NADH ⇌ Glycerol + NAD+ | cytoplasm | 1.1.1.1 | HMPREF9218_RS00495 | -
Dihydroxyacetone phosphotransferase | glycerone + Phosphoenolpyruvate → Dihydroxyacetone phosphate + Pyruvate | cytoplasm | 2.7.1.121 | HMPREF9218_RS01430 or HMPREF9218_RS01430 or HMPREF9218_RS01425 or HMPREF9218_RS01420 | -
L-Lactate dehydrogenase, irreversible | 2 Ferricytochrome c + L-lactate → 2 Ferrocytochrome C + 2 H+ + Pyruvate | cytoplasm | - | G6Z82_RS04925 [WP_006733930.1] or HMPREF9218_RS06220 or HMPREF9218_RS03310 or G6Z82_RS05425 [WP_006734217.1] | -
L-Lactate dehydrogenase (ubiquinone) | L-lactate + Ubiquinone-8 → Pyruvate + Ubiquinol-8 | cytoplasm | 1.1.2.3 | HMPREF9218_RS03310 or G6Z82_RS05425 [WP_006734217.1] or HMPREF9218_RS06220 or G6Z82_RS04925 [WP_006733930.1] | -
L-Lactate dehydrogenase (menaquinone) | L-lactate + Menaquinone 8 → Menaquinol 8 + Pyruvate | cytoplasm | 1.1.2.3 | G6Z82_RS05425 [WP_006734217.1] or HMPREF9218_RS03310 or HMPREF9218_RS06220 or G6Z82_RS04925 [WP_006733930.1] | -

Subsystem: Pyruvate metabolism